One subsystem of filtered-Reactions.tbl (DriesClose/Validation-PaRMMoSaHN), a genome-scale metabolic model of an organism or community that the file does not name: 5 reactions and 1 gene.

1. acyl-CoA oxidase (octadecanoyl-CoA), peroxisomal, EC 1.3.3.6
   H+ + O2 + strcoa -> H2O2 + (2E)-Octadecenoyl-CoA  (cytosol)
   Genes: HFBJIN_02665

2. acyl-CoA oxidase (hexadecanoyl-CoA), peroxisomal, EC 1.3.3.6
   O2 + Palmitoyl-CoA -> H2O2 + (2E)-Hexadecenoyl-CoA  (cytosol)
   Genes: HFBJIN_02665

3. acyl-CoA oxidase, EC 1.3.3.6
   O2 + Myristoyl-CoA -> H2O2 + (2E)-Tetradecenoyl-CoA  (cytosol)
   Genes: HFBJIN_02665

4. acyl-CoA oxidase (dodecanoyl-CoA), peroxisomal, EC 1.3.3.6
   O2 + Lauroyl-CoA -> H2O2 + (2E)-Dodecenoyl-CoA  (cytosol)
   Genes: HFBJIN_02665

5. acyl-CoA oxidase (decanoyl-CoA), peroxisomal, EC 1.3.3.6
   O2 + Decanoyl-CoA -> H2O2 + (2E)-Decenoyl-CoA  (cytosol)
   Genes: HFBJIN_02665

Subsystem: 6-gingerol analog biosynthesis (engineered)